One subsystem of Geobacillus thermoglucosidasius genome-scale model (biosustain/p-thermo), a genome-scale metabolic model of an organism or community that the file does not name: 3 reactions and 3 genes.

reaction | equation | compartment | EC | gene rule | PMID
3-Oxopropanoate:NAD+ oxidoreductase (decarboxylating, CoA-acetylating) | CoA + 3-Oxopropanoate + NAD+ -> CO2 + Acetyl-CoA + NADH | cytosol | 1.2.1.18 | RTMO01648 or RTMO01382 | -
3-Oxopropanoate:NADP+ oxidoreductase (decarboxylating, CoA-acetylating) | CoA + 3-Oxopropanoate + NADP+ -> CO2 + Acetyl-CoA + NADPH | cytosol | 1.2.1.18 | RTMO01648 or RTMO01382 | -
D-glyceraldehyde-3-phosphate aldose-ketose-isomerase | Glyceronephosphate <-> Glyceraldehyde 3-phosphate | cytosol | 5.3.1.1 | RTMO02321 | -

Genes: RTMO01648, RTMO01382, RTMO02321

Subsystem: 00562 - Inositol phosphate metabolism